2,5-xylenol and 3,5-xylenol degradation in an organism or community that the file does not name
Subsystem of BC (cumbof/muODE), a genome-scale metabolic model of an organism or community that the file does not name. It holds 3 reactions and 3 genes.

reaction | equation | compartment | EC | gene rule | PMID
Phenylethylalcohol:NAD+ oxidoreductase | NAD + 2-phenylethanol <=> H+ + NADH + alpha-Tolualdehyde | cytosol | 1.1.1.1 | CP022412_2_1127 | -
(R)-2-Methylmalate hydro-lyase | D-Citramalate <=> H2O + Citraconate | cytosol | 4.2.1.35 | CP022412_2_3385 and CP022412_2_3386 | -
4-Hydroxyphenylethanol:NAD+ oxidoreductase | NAD + Tyrosol <=> H+ + NADH + 4-Hydroxyphenylacetaldehyde | cytosol | 1.1.1.1 | CP022412_2_1127 | -